# Butanoate metabolism - Rickettsia prowazekii Katsinyian
KEGG pathway rps00650
Organism: Rickettsia prowazekii Katsinyian (Prokaryotes > Bacteria > Alphaproteobacteria > Rickettsia)
Projected from a reference pathway through KEGG orthologs, so not all of it need apply to this organism.
Class: Metabolism > Carbohydrate metabolism

Reactions
Acetyl-CoA <=> Acetoacetyl-CoA. 2 Acetyl-CoA <=> CoA + Acetoacetyl-CoA (R00238, EC 2.3.1.9). Catalysed by acetyl-CoA C-acetyltransferase: M9Y_03570.
Succinate <=> Fumarate. Quinone + Succinate <=> Hydroquinone + Fumarate (R02164, EC 1.3.5.1). Catalysed by succinate dehydrogenase flavoprotein subunit: sdhA (M9Y_00615); succinate dehydrogenase iron-sulfur subunit: sdhB (M9Y_00205); succinate dehydrogenase cytochrome b subunit: M9Y_00605; succinate dehydrogenase membrane anchor subunit: M9Y_00610.
Crotonoyl-CoA <=> (S)-3-Hydroxybutanoyl-CoA. (S)-3-Hydroxybutanoyl-CoA <=> Crotonoyl-CoA + H2O (R03026, EC 4.2.1.17). Catalysed by 3-hydroxyacyl-CoA dehydrogenase / enoyl-CoA hydratase / 3-hydroxybutyryl-CoA epimerase: M9Y_02685.
(S)-3-Hydroxybutanoyl-CoA <=> Acetoacetyl-CoA. (S)-3-Hydroxybutanoyl-CoA + NAD+ <=> Acetoacetyl-CoA + NADH + H+ (R01975, EC 1.1.1.35). Catalysed by 3-hydroxyacyl-CoA dehydrogenase / enoyl-CoA hydratase / 3-hydroxybutyryl-CoA epimerase: M9Y_02685.
(S)-3-Hydroxybutanoyl-CoA <=> (R)-3-Hydroxybutanoyl-CoA (R03276, EC 5.1.2.3). Catalysed by 3-hydroxyacyl-CoA dehydrogenase / enoyl-CoA hydratase / 3-hydroxybutyryl-CoA epimerase: M9Y_02685.
(R)-3-Hydroxybutanoyl-CoA <=> Acetoacetyl-CoA. (R)-3-Hydroxybutanoyl-CoA + NADP+ <=> Acetoacetyl-CoA + NADPH + H+ (R01977, EC 1.1.1.36). Catalysed by acetoacetyl-CoA reductase: M9Y_00160.
(R)-3-Hydroxybutanoyl-CoA <=> Poly-beta-hydroxybutyrate. n (R)-3-Hydroxybutanoyl-CoA <=> Poly-beta-hydroxybutyrate + n CoA (R04254, EC 2.3.1.304). Catalysed by poly[(R)-3-hydroxyalkanoate] polymerase subunit PhaC: M9Y_03575, M9Y_03975.
Poly-beta-hydroxybutyrate <=> (R)-3-((R)-3-Hydroxybutanoyloxy)butanoate. Poly-beta-hydroxybutyrate + H2O <=> Poly[(R)-3-hydroxybutanoate]x + (R)-3-((R)-3-Hydroxybutanoyloxy)butanoate (R05118, EC 3.1.1.75). Catalysed by poly(3-hydroxybutyrate) depolymerase: M9Y_03275.
